Cardiolipin Biosynthesis CL(i-12:0/a-25:0/a-21:0/a-21:0)[rac] (SMP0426111)

Organism: Mus musculus
Category: Metabolite Pathway / Metabolic

Summary
Cardiolipin (CL) is an important component of the inner mitochondrial membrane where it constitutes about 20% of the total lipid composition. It is essential for the optimal function of numerous enzymes that are involved in mitochondrial energy metabolism (Wikipedia). Cardiolipin biosynthesis occurs mainly in the mitochondria, but there also exists an alternative synthesis route for CDP-diacylglycerol that takes place in the endoplasmic reticulum. This second route may supplement this pathway. All membrane-localized enzymes are coloured dark green in the image. First, dihydroxyacetone phosphate (or glycerone phosphate) from glycolysis is used by the cytosolic enzyme glycerol-3-phosphate dehydrogenase [NAD(+)] to synthesize sn-glycerol 3-phosphate. Second, the mitochondrial outer membrane enzyme glycerol-3-phosphate acyltransferase esterifies an acyl-group to the sn-1 position of sn-glycerol 3-phosphate to form 1-acyl-sn-glycerol 3-phosphate (lysophosphatidic acid or LPA). Third, the enzyme 1-acyl-sn-glycerol-3-phosphate acyltransferase converts LPA into phosphatidic acid (PA or 1,2-diacyl-sn-glycerol 3-phosphate) by esterifying an acyl-group to the sn-2 position of the glycerol backbone. PA is then transferred to the inner mitochondrial membrane to continue cardiolipin synthesis. Fourth, magnesium-dependent phosphatidate cytidylyltransferase catalyzes the conversion of PA into CDP-diacylglycerol. Fifth, CDP-diacylglycerol--glycerol-3-phosphate 3-phosphatidyltransferase synthesizes phosphatidylglycerophosphate (PGP). Sixth, phosphatidylglycerophosphatase and protein-tyrosine phosphatase dephosphorylates PGP to form phosphatidylglycerol (PG). Last, cardiolipin synthase catalyzes the synthesis of cardiolipin by transferring a phosphatidyl group from a second CDP-diacylglycerol to PG. It requires a divalent metal cation cofactor.

Reactions among these elements
1. Dihydroxyacetone phosphate + NADH => Glycerol 3-phosphate + NAD; catalysed by Glycerol-3-phosphate dehydrogenase [NAD(+)], cytoplasmic (Gpd1)
2. Isododecanoyl-CoA + Glycerol 3-phosphate => Coenzyme A + LysoPA(i-12:0/0:0); catalysed by Glycerol-3-phosphate acyltransferase
3. LysoPA(i-12:0/0:0) + Anteisopentacosanoyl-CoA => PA(i-12:0/a-25:0) + Coenzyme A; catalysed by 1-Acyl-sn-glycerol-3-phosphate acyltransferase epsilon
4. Cytidine triphosphate + PA(i-12:0/a-25:0) => Pyrophosphate + CDP-DG(i-12:0/a-25:0); catalysed by Phosphatidate cytidylyltransferase 2
5. CDP-DG(i-12:0/a-25:0) + Glycerol 3-phosphate => PGP(i-12:0/a-25:0) + Cytidine monophosphate; catalysed by CDP-diacylglycerol--glycerol-3-phosphate 3-phosphatidyltransferase, mitochondrial

Proteins
Glycerol-3-phosphate dehydrogenase [NAD(+)], cytoplasmic (Gpd1, P13707); Glycerol-3-phosphate dehydrogenase [NAD(+)], cytoplasmic (Gpd1, Q5DTS5); 1-Acyl-sn-glycerol-3-phosphate acyltransferase epsilon (Agpat5, Q9D1E8); 1-acyl-sn-glycerol-3-phosphate acyltransferase epsilon (Agpat5, Q8CGN6); Phosphatidate cytidylyltransferase 2 (Cds2, Q99L43); Phosphatidate cytidylyltransferase 2 (Cds2, Q6NSU1); CDP-diacylglycerol--glycerol-3-phosphate 3-phosphatidyltransferase, mitochondrial (Pgs1, Q8BHF7); CDP-diacylglycerol--glycerol-3-phosphate 3-phosphatidyltransferase, mitochondrial (Pgs1, Q8R4R7); Phosphatidylglycerophosphatase and protein-tyrosine phosphatase 1 (Ptpmt1, Q66GT5); Phosphatidylglycerophosphatase and protein-tyrosine phosphatase 1 (Ptpmt1, Q9D622); Glycerol-3-phosphate acyltransferase; Cardiolipin synthase

Genes in the diagram
Gpam, Crls1

Metabolites
Anteisopentacosanoyl-CoA; CDP-DG(a-21:0/a-21:0); CDP-DG(i-12:0/a-25:0); Coenzyme A; Cytidine monophosphate; Cytidine triphosphate; Dihydroxyacetone phosphate; Glycerol 3-phosphate; Hydrogen Ion; Isododecanoyl-CoA; LysoPA(i-12:0/0:0); NAD; NADH; PA(i-12:0/a-25:0); PG(16:0/16:0); PGP(i-12:0/a-25:0); Phosphate; Pyrophosphate; Water

References
PMID 3027100, PMID 3755721, PMID 3015943, PMID 1721057, PMID 16682971, PMID 16141072